KBase model GCF_001267175.1: Sulfur metabolism
Organism: Thiopseudomonas alkaliphila
4 reactions and 4 genes.
The model file names no subsystems; reactions are grouped by the subsystem or pathway that their identifiers have in BiGG, VMH, KEGG or MetaCyc, so a group may be only a fragment of its pathway.

reaction | equation | compartment | EC | gene rule | PMID
AMP,sulfite:thioredoxin-disulfide oxidoreductase(adenosine-5'-phosphosulfate-forming) | APS + trdrd -> AMP + H+ + Sulfite + trdox | cytosol | 1.8.4.10 | AKN87_RS09245 | -
thiosulfate:cyanide sulfurtranserase | HCN + H2S2O3 <-> H+ + Sulfite + Thiocyanate | cytosol | 2.8.1.1 | glpE [AKN87_RS01180] | -
hydrogen-sulfide:NADP+ oxidoreductase | 3 H2O + 3 NADP + H2S <-> 3 NADPH + 3 H+ + Sulfite | cytosol | 1.8.1.2, 1.8.2.2 | AKN87_RS09665 and AKN87_RS03555 | -
adenosine 3',5'-bisphosphate,sulfite:oxidized-thioredoxin oxidoreductase (3'-phosphoadenosine-5'-phosphosulfate -forming) | 3-phosphoadenylylsulfate + trdrd -> Adenosine 3-5-bisphosphate + H+ + Sulfite + trdox | cytosol | 1.8.4.8 | AKN87_RS09245 | -

Genes: AKN87_RS09245, glpE, AKN87_RS09665, AKN87_RS03555